One subsystem of EMBL GEMs Mycobacterium avium subsp avium Env 77, a genome-scale metabolic model of Mycobacterium avium subsp avium Env 77: 5 reactions and 4 genes.
The model file names no subsystems; reactions are grouped by the subsystem or pathway that their identifiers have in BiGG, VMH, KEGG or MetaCyc, so a group may be only a fragment of its pathway.

1. 2hh24dd hydratase
   H2O + 2-Hydroxyhepta-2-4-dienedioate -> 4-Hydroxy-2-ketopimelate  (cytosol)
   Genes: WP_019735477.1 or WP_019738804.1

2. 4h2kpi Lyase, EC 4.1.2.52
   4-Hydroxy-2-ketopimelate -> Pyruvate + Succinic semialdehyde  (cytosol)
   Genes: WP_019736990.1

3. 3 4 dihydroxyphenylacetate 2 3 dioxygenase, EC 1.13.11.15
   O2 + 3-4-Dihydroxyphenylacetate -> H+ + 2-Hydroxy-5-carboxymethylmuconate-Semialdehyde  (cytosol)

4. 4 carboxy 2 hydroxymuconate 6 semialdehyde dehydrogenase, EC 1.2.1.60
   H2O + Nicotinamide adenine dinucleotide + 2-Hydroxy-5-carboxymethylmuconate-Semialdehyde -> 2 H+ + Nicotinamide adenine dinucleotide - reduced + 5-Carboxymethyl-2-hydroxymuconate  (cytosol)
   Genes: WP_019735500.1

5. 5 carboxymethyl 2 hydroxymuconate delta isomerase, EC 5.3.3.10
   5-Carboxymethyl-2-hydroxymuconate -> 5-Carboxy-2-oxohept-3-enedioate  (cytosol)

Subsystem: 4 hydroxyphenylacetate catabolism